Cardiolipin Biosynthesis CL(15:0/15:1(11Z)/15:1(11Z)/25:0) (SMP0010637, PW011495)

Organism: Saccharomyces cerevisiae
Category: Metabolic

Summary
The biosynthesis of cardiolipin (CL) begins in the endoplasmic reticulum. Glycerone phosphate interacts with an NADPH resulting in the release of NADP and glycerol 3-phosphate. Glycerol 3-phosphate reacts with glycerol-3-phosphate O-acyltransferase resulting in the release of 1-acyl-sn-glycerol 3-phosphate (lysophosphatidic acid or LysoPA). The resulting compound reacts with an acyl-CoA via lysophosphatidate acyltransferase, resulting in the release of a phosphatidic acid (PA or 1,2-diacyl-sn-glycerol 3-phosphate). Phosphatidic acid is transported to the mitochondrial outer membrane. Once in, it gets transported into the mitochondrial inner membrane. The phosphatidic acid reacts with cytidine triphosphate through a phosphatidate cytidyltransferase resulting in the release of a CDP-diacylglycerol (CDP-DG). The resulting compound reacts with a glycerol 3-phosphate through a CDP-diacylglycerol-glycerol-3-phosphate 3-phosphatidyltransferase resulting in the release of cytidine monophosphate and phosphatidylglycerophosphate (PGP). PGP reacts with phosphatidylglycerophosphatase GEP4 resulting in the release of phosphatidylglycerol (PG). PG reacts with a CDP-DG through a cardiolipin synthase resulting in the release of CL and cytidine monophosphate. Cardiolipin remodelling begins with the removal of an acyl chain to form 1-monolysocardiolipin (1-MLCL) via the lipase Cld1p. This is followed by the enzyme Taz1p transferring an acyl chain from a phospholipid (e.g. phosphatidylcholine) to reform cardiolipin.

Steps
1. Hydrogen Ion + Glycerone phosphate + NADPH => NADP + Glycerol 3-phosphate
2. (2E)-Hexadecenoyl-CoA + Glycerol 3-phosphate => Coenzyme A + 1-palmitoylglycerol 3-phosphate; catalyst: Glycerol-3-phosphate O-acyltransferase (GPT2, SCT1)
3. Palmityl-CoA + 1-palmitoylglycerol 3-phosphate => Coenzyme A + PA(15:0/15:1(11Z)); catalyst: oleoyl-CoA: lysophosphatidate acyltransferase (LOA1, ALE1, TGL4, SLC1, TGL5)
4. Transport: PA(15:0/15:1(11Z)) [Mitochondrial Outer Membrane] => PA(15:0/15:1(11Z)) [Inner Membrane]; transporter: Ups1/Mdm35p heterodimer (UPS1, MDM35)
5. Transport: PA(15:0/15:1(11Z)) [Endoplasmic Reticulum] => PA(15:0/15:1(11Z)) [Mitochondrial Outer Membrane]; transporter: ERMES COMPLEX (MMM1, MDM12, MDM10, MDM34)
6. PA(15:0/15:1(11Z)) + Cytidine triphosphate + Hydrogen Ion => CDP-DG(15:0/15:1(11Z)) + Pyrophosphate; catalyst: Phosphatidate cytidylyltransferase (CDS1, TAM41); EC 2.7.7.41
7. CDP-DG(15:0/15:1(11Z)) + Glycerol 3-phosphate => Cytidine monophosphate + Hydrogen Ion + PGP(15:0/15:1(11Z)); catalyst: CDP-diacylglycerol--glycerol-3-phosphate 3-phosphatidyltransferase (PGS1); EC 2.7.8.5
8. Water + PGP(15:0/15:1(11Z)) => PG(15:0/15:1(11Z)) + Phosphate; catalyst: Phosphatidylglycerophosphatase GEP4, mitochondrial (GEP4); EC 3.1.3.27
9. PG(15:0/15:1(11Z)) + CDP-DG(15:1(11Z)/25:0) => Cytidine monophosphate + CL(15:0/15:1(11Z)/15:1(11Z)/25:0) + Hydrogen Ion; catalyst: Cardiolipin synthase (CMP-forming) (CRD1); EC 2.7.8.41
10. CL(15:0/15:1(11Z)/15:1(11Z)/25:0) => CL(15:0/15:1(11Z)/15:1(11Z)/25:0) (the change is not specified)
11. CL(15:0/15:1(11Z)/15:1(11Z)/25:0) => 1-MLCL(0:0/16:0/16:0/16:0); catalyst: lipase Cldp1 (CENPK1137D_3078)
12. 1-MLCL(0:0/16:0/16:0/16:0) => 2-MLCL(16:0/16:0/16:0/0:0)
13. 2-MLCL(16:0/16:0/16:0/0:0) => 2-MLCL(16:0/16:0/16:0/0:0) (the change is not specified)
14. 2-MLCL(16:0/16:0/16:0/0:0) => CL(15:0/15:1(11Z)/15:1(11Z)/25:0); catalyst: transacylase Taz1p (CENPK1137D_1833)

Proteins
Glycerol-3-phosphate O-acyltransferase 2 (GPT2, P36148); Glycerol-3-phosphate O-acyltransferase 1 (SCT1, P32784); acyl-CoA:lyso-phospholipid acyltransferase (ALE1, Q08548); Probable 1-acyl-sn-glycerol-3-phosphate acyltransferase (SLC1, P33333); Lipase 4 (TGL4, P36165); Lysophosphatidic acid:oleoyl-CoA acyltransferase 1 (LOA1, Q06508); Lipase 5 (TGL5, Q12043); CDP-diacylglycerol--glycerol-3-phosphate 3-phosphatidyltransferase (PGS1, P25578); Phosphatidate cytidylyltransferase, mitochondrial (TAM41, P53230); Phosphatidylglycerophosphatase GEP4, mitochondrial (GEP4, P38812); Protein UPS1, mitochondrial (UPS1, Q05776); Mitochondrial distribution and morphology protein 34 (MDM34, P53083); Phosphatidate cytidylyltransferase (CDS1, P38221); Mitochondrial distribution and morphology protein 35 (MDM35, O60200); Maintenance of mitochondrial morphology protein 1 (MMM1, P41800); Mitochondrial distribution and morphology protein 10 (MDM10, P18409); Mitochondrial distribution and morphology protein 12 (MDM12, Q92328); Cardiolipin synthase (CMP-forming) (CRD1, Q07560); lipase Cldp1 (CENPK1137D_3078, N1P9W4); transacylase Taz1p (CENPK1137D_1833, N1NWI7)

Metabolites
(2E)-Hexadecenoyl-CoA; 1-MLCL(0:0/16:0/16:0/16:0); 1-palmitoylglycerol 3-phosphate; 2-MLCL(16:0/16:0/16:0/0:0); CDP-DG(15:0/15:1(11Z)); CDP-DG(15:1(11Z)/25:0); CL(15:0/15:1(11Z)/15:1(11Z)/25:0); Coenzyme A; Cytidine monophosphate; Cytidine triphosphate; Glycerol 3-phosphate; Glycerone phosphate; Hydrogen Ion; NADP; NADPH; PA(15:0/15:1(11Z)); PG(15:0/15:1(11Z)); PGP(15:0/15:1(11Z)); Palmityl-CoA; Phosphate; Pyrophosphate; Water